One subsystem of 1262946.0 (lanl/friendlyNets), a genome-scale metabolic model of Roseburia sp. CAG:380: 15 reactions and 22 genes.
The model file names no subsystems; reactions are grouped by the subsystem or pathway that their identifiers have in BiGG, VMH, KEGG or MetaCyc, so a group may be only a fragment of its pathway.

1. ATP:oxaloacetate carboxy-lyase (transphosphorylating;phosphoenolpyruvate-forming), EC 4.1.1.49
   Oxaloacetate + ATP => CO2 + Phosphoenolpyruvate + ADP  (cytosol)
   Genes: CDC94424.1

2. 2-phospho-D-glycerate hydro-lyase (phosphoenolpyruvate-forming), EC 4.2.1.11
   2-Phospho-D-glycerate <=> H2O + Phosphoenolpyruvate  (cytosol)
   Genes: CDC95086.1

3. D-Glyceraldehyde-3-phosphate:NAD+ oxidoreductase(phosphorylating), EC 1.2.1.12, 1.2.1.59
   NAD + Phosphate + Glyceraldehyde3-phosphate <=> 1,3-Bisphospho-D-glycerate + NADH + H+  (cytosol)
   Genes: CDC92832.1

4. ATP:3-phospho-D-glycerate 1-phosphotransferase, EC 2.7.2.3
   ATP + 3-Phosphoglycerate <=> ADP + 1,3-Bisphospho-D-glycerate  (cytosol)
   Genes: CDC92833.1

5. beta-D-Glucose 6-phosphate ketol-isomerase, EC 5.3.1.9
   beta-D-Glucose 6-phosphate <=> D-fructose-6-phosphate  (cytosol)
   Genes: CDC94673.1

6. (S)-Lactate:NAD+ oxidoreductase, EC 1.1.1.27
   NAD + L-Lactate <=> NADH + Pyruvate + H+  (cytosol)
   Genes: CDC95108.1

7. ATP:pyruvate 2-O-phosphotransferase, EC 2.7.1.40
   ATP + Pyruvate => ADP + Phosphoenolpyruvate + H+  (cytosol)
   Genes: CDC94292.1 or CDC94285.1

8. pyruvate:thiamin diphosphate acetaldehydetransferase (decarboxylating), EC 1.2.4.1, 2.2.1.6, 4.1.1.1
   Pyruvate + TPP + H+ => 2-Hydroxyethyl-ThPP + CO2  (cytosol)
   Genes: (CDC95224.1 or CDC96479.1) and (CDC95223.1 or CDC95278.1)

9. rxn00544, EC 4.1.1.1
   2-Hydroxyethyl-ThPP => TPP + Acetaldehyde  (cytosol)

10. Acetaldehyde:NAD+ oxidoreductase, EC 1.2.1.3, 1.2.1.5
   H2O + NAD + Acetaldehyde => NADH + Acetate + 2 H+  (cytosol)
   Genes: CDC94422.1

11. Ethanol:NAD+ oxidoreductase, EC 1.1.1.1, 1.1.1.71
   Ethanol + NAD <=> NADH + H+ + Acetaldehyde  (cytosol)
   Genes: CDC94834.1

12. pyruvate:ferredoxin 2-oxidoreductase (CoA-acetylating), EC 1.2.7.-, 1.2.7.1
   CoA + Pyruvate + 2 Oxidizedferredoxin => CO2 + Acetyl-CoA + H+ + 2 Reducedferredoxin  (cytosol)
   Genes: CDC94780.1 or CDC94776.1 or CDC94778.1 or CDC94781.1

13. D-glyceraldehyde-3-phosphate aldose-ketose-isomerase, EC 5.3.1.1
   Glyceraldehyde3-phosphate <=> Glycerone-phosphate  (cytosol)
   Genes: CDC92835.1

14. 2-Phospho-D-glycerate 2,3-phosphomutase, EC 5.4.2.1, 5.4.2.11, 5.4.2.12
   2-Phospho-D-glycerate <=> 3-Phosphoglycerate  (cytosol)
   Genes: CDC93390.1 or CDC92837.1

15. D-glucose 1-epimerase, EC 5.1.3.3
   D-Glucose <=> beta-D-Glucose  (cytosol)
   Genes: CDC96369.1

Genes: CDC94424.1, CDC94292.1, CDC94285.1, CDC92832.1, CDC94422.1, CDC94673.1, CDC95108.1, CDC92835.1, CDC92833.1, CDC93390.1, CDC92837.1, CDC94834.1, CDC95224.1, CDC96479.1, CDC95223.1, CDC95278.1, CDC95086.1, CDC96369.1, CDC94780.1, CDC94776.1, CDC94778.1, CDC94781.1

Subsystem: Glycolysis / Gluconeogenesis